Transport, periplasmatic in Escherichia coli BCE034 MS 14 (part 2 of 6)
Subsystem of AGORA2 Escherichia coli BCE034 MS 14, a genome-scale metabolic model of Escherichia coli BCE034 MS 14, version 2.01. It holds 1158 reactions.

178. Adenosylcobalamin diffusion extracellular to periplasm (ADOCBLtex)
   Adenosylcobalamin [extracellular space] <-> Adenosylcobalamin [periplasm]

179. Adenosylcobalamin transport via ABC system, periplasmatic (ADOCBLabcpp)
   Adenosylcobalamin [periplasm] + ATP [cytosol] + H2O [cytosol] -> Adenosylcobalamin [cytosol] + ADP [cytosol] + H+ [cytosol] + phosphate [cytosol]

180. Release of B12 by SIMPle Diffusion, periplasmatic (CBLTDepp)
   Adenosylcobalamin [cytosol] -> Adenosylcobalamin [periplasm]

181. 2-Oxoglutarate diffusion extracellular to periplasm (AKGtex)
   2-Oxoglutarate [extracellular space] <-> 2-Oxoglutarate [periplasm]

182. 2-oxoglutarate reversible transport via symport, periplasmatic (AKGt2rpp)
   2-Oxoglutarate [periplasm] + H+ [periplasm] <-> 2-Oxoglutarate [cytosol] + H+ [cytosol]

183. L-alanyl-L-aspartate diffusion extracellular to periplasm (ALAASPtex)
   L-alanyl-L-aspartate [extracellular space] <-> L-alanyl-L-aspartate [periplasm]

184. L-alanyl-L-aspartate transport via ABC system, periplasmatic (ALAASPabcpp)
   L-alanyl-L-aspartate [periplasm] + ATP [cytosol] + H2O [cytosol] -> ADP [cytosol] + L-alanyl-L-aspartate [cytosol] + H+ [cytosol] + phosphate [cytosol]

185. L-alanyl-L-glutamine diffusion extracellular to periplasm (ALAGLNtex)
   L-alanyl-L-glutamine [extracellular space] <-> L-alanyl-L-glutamine [periplasm]

186. L-alanyl-L-glutamine transport via ABC system, periplasmatic (ALAGLNabcpp)
   L-alanyl-L-glutamine [periplasm] + ATP [cytosol] + H2O [cytosol] -> ADP [cytosol] + L-alanyl-L-glutamine [cytosol] + H+ [cytosol] + phosphate [cytosol]

187. L-alanyl-L-glutamate diffusion extracellular to periplasm (ALAGLUtex)
   L-alanyl-L-glutamate [extracellular space] <-> L-alanyl-L-glutamate [periplasm]

188. L-alanyl-L-glutamate transport via ABC system, periplasmatic (ALAGLUabcpp)
   L-alanyl-L-glutamate [periplasm] + ATP [cytosol] + H2O [cytosol] -> ADP [cytosol] + L-alanyl-L-glutamate [cytosol] + H+ [cytosol] + phosphate [cytosol]

189. L-alanylglycine diffusion extracellular to periplasm (ALAGLYtex)
   L-alanylglycine [extracellular space] <-> L-alanylglycine [periplasm]

190. L-alanylglycine transport via ABC system, periplasmatic (ALAGLYabcpp)
   L-alanylglycine [periplasm] + ATP [cytosol] + H2O [cytosol] -> ADP [cytosol] + L-alanylglycine [cytosol] + H+ [cytosol] + phosphate [cytosol]

191. L-alanyl-L-histidine diffusion extracellular to periplasm (ALAHIStex)
   L-alanyl-L-histidine [extracellular space] <-> L-alanyl-L-histidine [periplasm]

192. L-alanyl-L-histidine transport via ABC system, periplasmatic (ALAHISabcpp)
   L-alanyl-L-histidine [periplasm] + ATP [cytosol] + H2O [cytosol] -> ADP [cytosol] + L-alanyl-L-histidine [cytosol] + H+ [cytosol] + phosphate [cytosol]

193. L-alanyl-L-leucine diffusion extracellular to periplasm (ALALEUtex)
   L-alanyl-L-leucine [extracellular space] <-> L-alanyl-L-leucine [periplasm]

194. L-alanyl-L-leucine transport via ABC system, periplasmatic (ALALEUabcpp)
   L-alanyl-L-leucine [periplasm] + ATP [cytosol] + H2O [cytosol] -> ADP [cytosol] + L-alanyl-L-leucine [cytosol] + H+ [cytosol] + phosphate [cytosol]

195. L-alanyl-L-threonine diffusion extracellular to periplasm (ALATHRtex)
   L-alanyl-L-threonine [extracellular space] <-> L-alanyl-L-threonine [periplasm]

196. L-alanyl-L-threonine transport via ABC system, periplasmatic (ALATHRabcpp)
   L-alanyl-L-threonine [periplasm] + ATP [cytosol] + H2O [cytosol] -> ADP [cytosol] + L-alanyl-L-threonine [cytosol] + H+ [cytosol] + phosphate [cytosol]

197. D-alanine diffusion extracellular to periplasm (ALA_Dtex)
   D-alanine [extracellular space] <-> D-alanine [periplasm]

198. D-Alanine Transport via Proton Symport, periplasmatic (DALAt2rpp)
   D-alanine [periplasm] + H+ [periplasm] <-> D-alanine [cytosol] + H+ [cytosol]

199. L-alanine diffusion extracellular to periplasm (ALA_Ltex)
   L-alanine [extracellular space] <-> L-alanine [periplasm]

200. Transport of Alanine via Pat4, periplasmatic (ALAPAT4tepp)
   L-alanine [periplasm] <-> L-alanine [cytosol]

201. L-alanine transport in via proton symport, periplasmatic (ALAt2pp)
   L-alanine [periplasm] + H+ [periplasm] -> L-alanine [cytosol] + H+ [cytosol]

202. Allantoin diffusion extracellular to periplasm (ALLTNtex)
   Allantoin [extracellular space] <-> Allantoin [periplasm]

203. Allatoin transport in via proton symport, periplasmatic (ALLTNt2rpp)
   Allantoin [periplasm] + H+ [periplasm] <-> Allantoin [cytosol] + H+ [cytosol]

204. 4-Hydroxyalprazolam Glucuronide diffusion extracellular to periplasm (ALPZ_4OH_GLCtex)
   4-Hydroxyalprazolam Glucuronide [extracellular space] <-> 4-Hydroxyalprazolam Glucuronide [periplasm]

205. Glucuronate transport in via proton symport 4-Hydroxyalprazolam Glucuronide, periplasmatic (ALPZ_4OH_GLCt2pp)
   4-Hydroxyalprazolam Glucuronide [periplasm] + H+ [periplasm] -> 4-Hydroxyalprazolam Glucuronide [cytosol] + H+ [cytosol]

206. beta-glucuronidase reaction product export 4-Hydroxyalprazolam, periplasmatic (ALPZ_4OHtepp)
   4-Hydroxyalprazolam [cytosol] -> 4-Hydroxyalprazolam [periplasm]

207. 4-Hydroxyalprazolam diffusion extracellular to periplasm (ALPZ_4OHtex)
   4-Hydroxyalprazolam [extracellular space] <-> 4-Hydroxyalprazolam [periplasm]

208. Alpha-Hydroxyalprazolam Glucuronide diffusion extracellular to periplasm (ALPZ_AOH_GLCtex)
   Alpha-Hydroxyalprazolam Glucuronide [extracellular space] <-> Alpha-Hydroxyalprazolam Glucuronide [periplasm]

209. Glucuronate transport in via proton symport Alpha-Hydroxyalprazolam Glucuronide, periplasmatic (ALPZ_AOH_GLCt2pp)
   Alpha-Hydroxyalprazolam Glucuronide [periplasm] + H+ [periplasm] -> Alpha-Hydroxyalprazolam Glucuronide [cytosol] + H+ [cytosol]

210. beta-glucuronidase reaction product export Alpha-Hydroxyalprazolam, periplasmatic (ALPZ_AOHtepp)
   Alpha-Hydroxyalprazolam [cytosol] -> Alpha-Hydroxyalprazolam [periplasm]

211. Alpha-Hydroxyalprazolam diffusion extracellular to periplasm (ALPZ_AOHtex)
   Alpha-Hydroxyalprazolam [extracellular space] <-> Alpha-Hydroxyalprazolam [periplasm]

212. Desmethylalfentanil Glucuronide (AM14 Glucuronide) diffusion extracellular to periplasm (AM14_GLCtex)
   Desmethylalfentanil Glucuronide (AM14 Glucuronide) [extracellular space] <-> Desmethylalfentanil Glucuronide (AM14 Glucuronide) [periplasm]

213. Glucuronate transport in via proton symport Desmethylalfentanil Glucuronide (AM14 Glucuronide), periplasmatic (AM14_GLCt2pp)
   Desmethylalfentanil Glucuronide (AM14 Glucuronide) [periplasm] + H+ [periplasm] -> Desmethylalfentanil Glucuronide (AM14 Glucuronide) [cytosol] + H+ [cytosol]

214. beta-glucuronidase reaction product export Desmethylalfentanil (AM14), periplasmatic (AM14tepp)
   Desmethylalfentanil (AM14) [cytosol] -> Desmethylalfentanil (AM14) [periplasm]

215. Desmethylalfentanil (AM14) diffusion extracellular to periplasm (AM14tex)
   Desmethylalfentanil (AM14) [extracellular space] <-> Desmethylalfentanil (AM14) [periplasm]

216. beta-glucuronidase reaction product export AM1c (cyclosporine), periplasmatic (AM1CCStepp)
   AM1c (cyclosporine) [cytosol] -> AM1c (cyclosporine) [periplasm]

217. AM1c (cyclosporine) diffusion extracellular to periplasm (AM1CCStex)
   AM1c (cyclosporine) [extracellular space] <-> AM1c (cyclosporine) [periplasm]

218. AM1c-glucuronide (cyclosporine) diffusion extracellular to periplasm (AM1CGLCtex)
   AM1c-glucuronide (cyclosporine) [extracellular space] <-> AM1c-glucuronide (cyclosporine) [periplasm]

219. Glucuronate transport in via proton symport AM1c-glucuronide (cyclosporine), periplasmatic (AM1CGLCt2pp)
   AM1c-glucuronide (cyclosporine) [periplasm] + H+ [periplasm] -> AM1c-glucuronide (cyclosporine) [cytosol] + H+ [cytosol]

220. N-(4-Hydroxyphenyl)Propanamide Glucuronide (AM5 Glucuronide) diffusion extracellular to periplasm (AM5_GLCtex)
   N-(4-Hydroxyphenyl)Propanamide Glucuronide (AM5 Glucuronide) [extracellular space] <-> N-(4-Hydroxyphenyl)Propanamide Glucuronide (AM5 Glucuronide) [periplasm]

221. Glucuronate transport in via proton symport N-(4-Hydroxyphenyl)Propanamide Glucuronide (AM5 Glucuronide), periplasmatic (AM5_GLCt2pp)
   N-(4-Hydroxyphenyl)Propanamide Glucuronide (AM5 Glucuronide) [periplasm] + H+ [periplasm] -> N-(4-Hydroxyphenyl)Propanamide Glucuronide (AM5 Glucuronide) [cytosol] + H+ [cytosol]

222. beta-glucuronidase reaction product export N-(4-Hydroxyphenyl)Propanamide (AM5), periplasmatic (AM5tepp)
   N-(4-Hydroxyphenyl)Propanamide (AM5) [cytosol] -> N-(4-Hydroxyphenyl)Propanamide (AM5) [periplasm]

223. N-(4-Hydroxyphenyl)Propanamide (AM5) diffusion extracellular to periplasm (AM5tex)
   N-(4-Hydroxyphenyl)Propanamide (AM5) [extracellular space] <-> N-(4-Hydroxyphenyl)Propanamide (AM5) [periplasm]

224. Desmethylnoralfentanil Glucuronide (AM6 Glucuronide) diffusion extracellular to periplasm (AM6_GLCtex)
   Desmethylnoralfentanil Glucuronide (AM6 Glucuronide) [extracellular space] <-> Desmethylnoralfentanil Glucuronide (AM6 Glucuronide) [periplasm]

225. Glucuronate transport in via proton symport Desmethylnoralfentanil Glucuronide (AM6 Glucuronide), periplasmatic (AM6_GLCt2pp)
   Desmethylnoralfentanil Glucuronide (AM6 Glucuronide) [periplasm] + H+ [periplasm] -> Desmethylnoralfentanil Glucuronide (AM6 Glucuronide) [cytosol] + H+ [cytosol]

226. beta-glucuronidase reaction product export Desmethylnoralfentanil (AM6), periplasmatic (AM6tepp)
   Desmethylnoralfentanil (AM6) [cytosol] -> Desmethylnoralfentanil (AM6) [periplasm]

227. Desmethylnoralfentanil (AM6) diffusion extracellular to periplasm (AM6tex)
   Desmethylnoralfentanil (AM6) [extracellular space] <-> Desmethylnoralfentanil (AM6) [periplasm]

228. Carboxylamiodarone Glucuronide (M19) diffusion extracellular to periplasm (AMIO_C_GLCtex)
   Carboxylamiodarone Glucuronide (M19) [extracellular space] <-> Carboxylamiodarone Glucuronide (M19) [periplasm]

229. Glucuronate transport in via proton symport Carboxylamiodarone Glucuronide (M19), periplasmatic (AMIO_C_GLCt2pp)
   Carboxylamiodarone Glucuronide (M19) [periplasm] + H+ [periplasm] -> Carboxylamiodarone Glucuronide (M19) [cytosol] + H+ [cytosol]

230. beta-glucuronidase reaction product export Carboxylamiodarone (M12), periplasmatic (AMIO_Ctepp)
   Carboxylamiodarone (M12) [cytosol] -> Carboxylamiodarone (M12) [periplasm]

231. Carboxylamiodarone (M12) diffusion extracellular to periplasm (AMIO_Ctex)
   Carboxylamiodarone (M12) [extracellular space] <-> Carboxylamiodarone (M12) [periplasm]

232. Amiodarone Glucuronide (M16) diffusion extracellular to periplasm (AMIO_GLCtex)
   Amiodarone Glucuronide (M16) [extracellular space] <-> Amiodarone Glucuronide (M16) [periplasm]

233. Glucuronate transport in via proton symport Amiodarone Glucuronide (M16), periplasmatic (AMIO_GLCt2pp)
   Amiodarone Glucuronide (M16) [periplasm] + H+ [periplasm] -> Amiodarone Glucuronide (M16) [cytosol] + H+ [cytosol]

234. beta-glucuronidase reaction product export Amiodarone, periplasmatic (AMIOtepp)
   Amiodarone [cytosol] -> Amiodarone [periplasm]

235. Amiodarone diffusion extracellular to periplasm (AMIOtex)
   Amiodarone [extracellular space] <-> Amiodarone [periplasm]

236. Amantadine M6 Glucuronide diffusion extracellular to periplasm (AMNTD_M6_GLCtex)
   Amantadine M6 Glucuronide [extracellular space] <-> Amantadine M6 Glucuronide [periplasm]

237. Glucuronate transport in via proton symport Amantadine M6 Glucuronide, periplasmatic (AMNTD_M6_GLCt2pp)
   Amantadine M6 Glucuronide [periplasm] + H+ [periplasm] -> Amantadine M6 Glucuronide [cytosol] + H+ [cytosol]

238. beta-glucuronidase reaction product export Oxidation Product Of M3 M6, periplasmatic (AMNTD_M6tepp)
   Oxidation Product Of M3 M6 [cytosol] -> Oxidation Product Of M3 M6 [periplasm]

239. Oxidation Product Of M3 M6 diffusion extracellular to periplasm (AMNTD_M6tex)
   Oxidation Product Of M3 M6 [extracellular space] <-> Oxidation Product Of M3 M6 [periplasm]

240. 4-Aminobenzoylglycine Glucuronide diffusion extracellular to periplasm (AMN_B_GLY_GLCtex)
   4-Aminobenzoylglycine Glucuronide [extracellular space] <-> 4-Aminobenzoylglycine Glucuronide [periplasm]

241. Glucuronate transport in via proton symport 4-Aminobenzoylglycine Glucuronide, periplasmatic (AMN_B_GLY_GLCt2pp)
   4-Aminobenzoylglycine Glucuronide [periplasm] + H+ [periplasm] -> 4-Aminobenzoylglycine Glucuronide [cytosol] + H+ [cytosol]

242. beta-glucuronidase reaction product export 4-Aminobenzoylglycine, periplasmatic (AMN_B_GLYtepp)
   4-Aminobenzoylglycine [cytosol] -> 4-Aminobenzoylglycine [periplasm]

243. 4-Aminobenzoylglycine diffusion extracellular to periplasm (AMN_B_GLYtex)
   4-Aminobenzoylglycine [extracellular space] <-> 4-Aminobenzoylglycine [periplasm]

244. 7-Amino Nitrozepam diffusion extracellular to periplasm (ANZPtex)
   7-Amino Nitrozepam [extracellular space] <-> 7-Amino Nitrozepam [periplasm]

245. L-arabinose diffusion extracellular to periplasm (ARAB_Ltex)
   L-arabinose [extracellular space] <-> L-arabinose [periplasm]

246. L-arabinose transport via ABC system, periplasmatic (ARBabcpp), EC 3.6.3.17
   L-arabinose [periplasm] + ATP [cytosol] + H2O [cytosol] -> ADP [cytosol] + L-arabinose [cytosol] + H+ [cytosol] + phosphate [cytosol]

247. Arbutin diffusion extracellular to periplasm (ARBTtex)
   Arbutin [extracellular space] <-> Arbutin [periplasm]

248. arbutin transport via PEP:Pyr PTS, periplasmatic (ARBTptspp)
   Arbutin [periplasm] + Phosphoenolpyruvate [cytosol] -> Arbutin 6-phosphate [cytosol] + Pyruvate [cytosol]

249. L-arginine diffusion extracellular to periplasm (ARG_Ltex)
   L-arginine [extracellular space] <-> L-arginine [periplasm]

250. Y+Lat2 Utilized Transport, periplasmatic (r1667pp)
   L-arginine [periplasm] + Ornithine [cytosol] <-> L-arginine [cytosol] + Ornithine [periplasm]

251. ornithine transport via ABC system, periplasmatic (ORNabcpp), EC 3.6.3.21
   ATP [cytosol] + H2O [cytosol] + Ornithine [periplasm] -> ADP [cytosol] + H+ [cytosol] + Ornithine [cytosol] + phosphate [cytosol]

252. putrescine/ornithine antiporter, periplasmatic (PTRCORNt7pp)
   Ornithine [cytosol] + Putrescine [periplasm] <-> Ornithine [periplasm] + Putrescine [cytosol]

253. Ornithine diffusion extracellular to periplasm (ORNtex)
   Ornithine [extracellular space] <-> Ornithine [periplasm]

254. putrescine excretion (cytosol to extracellular), periplasmatic (PTRCtex2pp)
   Putrescine [cytosol] -> Putrescine [periplasm]

255. Putrescine-ABC transport, periplasmatic (PTRCabcpp), EC 3.6.3.31
   ATP [cytosol] + H2O [cytosol] + Putrescine [periplasm] -> ADP [cytosol] + H+ [cytosol] + phosphate [cytosol] + Putrescine [cytosol]

256. putrescine transport in via proton symport, periplasmatic (PTRCt2pp)
   H+ [periplasm] + Putrescine [periplasm] -> H+ [cytosol] + Putrescine [cytosol]

257. Putrescine diffusion extracellular to periplasm (PTRCtex)
   Putrescine [extracellular space] <-> Putrescine [periplasm]

258. L-asparagine diffusion extracellular to periplasm (ASN_Ltex)
   L-asparagine [extracellular space] <-> L-asparagine [periplasm]

259. L-asparagine reversible transport via proton symport, periplasmatic (ASNt2rpp)
   L-asparagine [periplasm] + H+ [periplasm] <-> L-asparagine [cytosol] + H+ [cytosol]

260. arsenite diffusion extracellular to periplasm (ASO3tex)
   arsenite [extracellular space] <-> arsenite [periplasm]

261. arsenite transport via diffusion, periplasmatic (ASO3tpp)
   arsenite [periplasm] <-> arsenite [cytosol]

262. arsenate diffusion extracellular to periplasm (ASO4tex)
   arsenate [extracellular space] <-> arsenate [periplasm]

263. Arsenate transport via permease, periplasmatic (ASO4tpp)
   arsenate [periplasm] <-> arsenate [cytosol]

264. L-aspartate diffusion extracellular to periplasm (ASP_Ltex)
   L-aspartate [extracellular space] <-> L-aspartate [periplasm]

265. L-aspartate transport via ABC system, periplasmatic (ASPabcpp), EC 3.6.3.21
   L-aspartate [periplasm] + ATP [cytosol] + H2O [cytosol] -> ADP [cytosol] + L-aspartate [cytosol] + H+ [cytosol] + phosphate [cytosol]

266. Aspartate transport via proton symport (2 H) irreversible, periplasmatic (ASPt2_2ipp)
   L-aspartate [periplasm] + 2 H+ [periplasm] -> L-aspartate [cytosol] + 2 H+ [cytosol]

267. L-asparate transport via proton symport (3 H), periplasmatic (ASPt2_3pp)
   L-aspartate [periplasm] + 3 H+ [periplasm] -> L-aspartate [cytosol] + 3 H+ [cytosol]

268. beta-glucuronidase reaction product export atorvastatin-acid, periplasmatic (ATVACIDtepp)
   atorvastatin-acid [cytosol] -> atorvastatin-acid [periplasm]

269. atorvastatin-acid diffusion extracellular to periplasm (ATVACIDtex)
   atorvastatin-acid [extracellular space] <-> atorvastatin-acid [periplasm]

270. atorvastatin-acyl-glucuronide / G2 diffusion extracellular to periplasm (ATVACYLGLUCtex)
   atorvastatin-acyl-glucuronide / G2 [extracellular space] <-> atorvastatin-acyl-glucuronide / G2 [periplasm]

271. Glucuronate transport in via proton symport atorvastatin-acyl-glucuronide / G2, periplasmatic (ATVACYLGLUCt2pp)
   atorvastatin-acyl-glucuronide / G2 [periplasm] + H+ [periplasm] -> atorvastatin-acyl-glucuronide / G2 [cytosol] + H+ [cytosol]

272. atorvastatin-ether-glucuronide -G1 diffusion extracellular to periplasm (ATVETHGLUCtex)
   atorvastatin-ether-glucuronide -G1 [extracellular space] <-> atorvastatin-ether-glucuronide -G1 [periplasm]

273. Glucuronate transport in via proton symport atorvastatin-ether-glucuronide -G1, periplasmatic (ATVETHGLUCt2pp)
   atorvastatin-ether-glucuronide -G1 [periplasm] + H+ [periplasm] -> atorvastatin-ether-glucuronide -G1 [cytosol] + H+ [cytosol]

274. atorvastatin-lactone-ether-glucuronide / G3 diffusion extracellular to periplasm (ATVLACGLUCtex)
   atorvastatin-lactone-ether-glucuronide / G3 [extracellular space] <-> atorvastatin-lactone-ether-glucuronide / G3 [periplasm]

275. Glucuronate transport in via proton symport atorvastatin-lactone-ether-glucuronide / G3, periplasmatic (ATVLACGLUCt2pp)
   atorvastatin-lactone-ether-glucuronide / G3 [periplasm] + H+ [periplasm] -> atorvastatin-lactone-ether-glucuronide / G3 [cytosol] + H+ [cytosol]

276. beta-glucuronidase reaction product export atorvastatin-lactone, periplasmatic (ATVLACtepp)
   atorvastatin-lactone [cytosol] -> atorvastatin-lactone [periplasm]

277. atorvastatin-lactone diffusion extracellular to periplasm (ATVLACtex)
   atorvastatin-lactone [extracellular space] <-> atorvastatin-lactone [periplasm]

278. Bis-(P-Hydroxy-Phenyl)-Pyridyl-2-Methane Glucuronide diffusion extracellular to periplasm (BHPM_GLCtex)
   Bis-(P-Hydroxy-Phenyl)-Pyridyl-2-Methane Glucuronide [extracellular space] <-> Bis-(P-Hydroxy-Phenyl)-Pyridyl-2-Methane Glucuronide [periplasm]

279. Glucuronate transport in via proton symport Bis-(P-Hydroxy-Phenyl)-Pyridyl-2-Methane Glucuronide, periplasmatic (BHPM_GLCt2pp)
   Bis-(P-Hydroxy-Phenyl)-Pyridyl-2-Methane Glucuronide [periplasm] + H+ [periplasm] -> Bis-(P-Hydroxy-Phenyl)-Pyridyl-2-Methane Glucuronide [cytosol] + H+ [cytosol]

280. beta-glucuronidase reaction product export (Bis-(P-Hydroxyphenyl)-Pyridyl-2-Methane, periplasmatic (BHPMtepp)
   (Bis-(P-Hydroxyphenyl)-Pyridyl-2-Methane [cytosol] -> (Bis-(P-Hydroxyphenyl)-Pyridyl-2-Methane [periplasm]

281. (Bis-(P-Hydroxyphenyl)-Pyridyl-2-Methane diffusion extracellular to periplasm (BHPMtex)
   (Bis-(P-Hydroxyphenyl)-Pyridyl-2-Methane [extracellular space] <-> (Bis-(P-Hydroxyphenyl)-Pyridyl-2-Methane [periplasm]

282. beta-glucuronidase reaction product export BILR 355, periplasmatic (BILR_355tepp)
   BILR 355 [cytosol] -> BILR 355 [periplasm]

283. BILR 355 diffusion extracellular to periplasm (BILR_355tex)
   BILR 355 [extracellular space] <-> BILR 355 [periplasm]

284. BILR M10 diffusion extracellular to periplasm (BILR_M10tex)
   BILR M10 [extracellular space] <-> BILR M10 [periplasm]

285. Glucuronate transport in via proton symport BILR M10, periplasmatic (BILR_M10t2pp)
   BILR M10 [periplasm] + H+ [periplasm] -> BILR M10 [cytosol] + H+ [cytosol]

286. BILR M12 diffusion extracellular to periplasm (BILR_M12tex)
   BILR M12 [extracellular space] <-> BILR M12 [periplasm]

287. Glucuronate transport in via proton symport BILR M12, periplasmatic (BILR_M12t2pp)
   BILR M12 [periplasm] + H+ [periplasm] -> BILR M12 [cytosol] + H+ [cytosol]

288. beta-glucuronidase reaction product export BILR M14, periplasmatic (BILR_M14tepp)
   BILR M14 [cytosol] -> BILR M14 [periplasm]

289. BILR M14 diffusion extracellular to periplasm (BILR_M14tex)
   BILR M14 [extracellular space] <-> BILR M14 [periplasm]

290. BILR M15 diffusion extracellular to periplasm (BILR_M15tex)
   BILR M15 [extracellular space] <-> BILR M15 [periplasm]

291. Glucuronate transport in via proton symport BILR M15, periplasmatic (BILR_M15t2pp)
   BILR M15 [periplasm] + H+ [periplasm] -> BILR M15 [cytosol] + H+ [cytosol]

292. BILR M16 diffusion extracellular to periplasm (BILR_M16tex)
   BILR M16 [extracellular space] <-> BILR M16 [periplasm]

293. Glucuronate transport in via proton symport BILR M16, periplasmatic (BILR_M16t2pp)
   BILR M16 [periplasm] + H+ [periplasm] -> BILR M16 [cytosol] + H+ [cytosol]

294. beta-glucuronidase reaction product export BILR M7, periplasmatic (BILR_M7tepp)
   BILR M7 [cytosol] -> BILR M7 [periplasm]

295. BILR M7 diffusion extracellular to periplasm (BILR_M7tex)
   BILR M7 [extracellular space] <-> BILR M7 [periplasm]

296. Bosentan Glucuronide diffusion extracellular to periplasm (BSN_GLCtex)
   Bosentan Glucuronide [extracellular space] <-> Bosentan Glucuronide [periplasm]

297. Glucuronate transport in via proton symport Bosentan Glucuronide, periplasmatic (BSN_GLCt2pp)
   Bosentan Glucuronide [periplasm] + H+ [periplasm] -> Bosentan Glucuronide [cytosol] + H+ [cytosol]

298. beta-glucuronidase reaction product export Bosentan, periplasmatic (BSNtepp)
   Bosentan [cytosol] -> Bosentan [periplasm]

299. Bosentan diffusion extracellular to periplasm (BSNtex)
   Bosentan [extracellular space] <-> Bosentan [periplasm]

300. Biotin diffusion extracellular to periplasm (BTNtex)
   Biotin [extracellular space] <-> Biotin [periplasm]

301. Biotin uptake via permease (reversible), periplasmatic (BTNT5rpp)
   Biotin [periplasm] <-> Biotin [cytosol]

302. butanesulfonate diffusion extracellular to periplasm (BUTSO3tex)
   butanesulfonate [extracellular space] <-> butanesulfonate [periplasm]

303. butanesulfonate transport via ABC system, periplasmatic (BUTSO3abcpp)
   ATP [cytosol] + butanesulfonate [periplasm] + H2O [cytosol] -> ADP [cytosol] + butanesulfonate [cytosol] + H+ [cytosol] + phosphate [cytosol]

304. Benzamide transport via proton symport, periplasm (BZAMt2rpp)
   Benzamide [periplasm] + H+ [periplasm] <-> Benzamide [cytosol] + H+ [cytosol]

305. Benzoic Acid Glucuronide diffusion extracellular to periplasm (BZ_GLCtex)
   Benzoic Acid Glucuronide [extracellular space] <-> Benzoic Acid Glucuronide [periplasm]

306. Glucuronate transport in via proton symport Benzoic Acid Glucuronide, periplasmatic (BZ_GLCt2pp)
   Benzoic Acid Glucuronide [periplasm] + H+ [periplasm] -> Benzoic Acid Glucuronide [cytosol] + H+ [cytosol]

307. beta-glucuronidase reaction product export Benzoate, periplasmatic (BZtepp)
   benzoate [cytosol] -> benzoate [periplasm]

308. benzoate diffusion extracellular to periplasm (BZtex)
   benzoate [extracellular space] <-> benzoate [periplasm]

309. chenodeoxycholate diffusion extracellular to periplasm (C02528tex)
   chenodeoxycholate [extracellular space] <-> chenodeoxycholate [periplasm]

310. Bile acid transport, chenodeoxycholate, periplasmatic (BIACt2pp)
   chenodeoxycholate [periplasm] + H+ [periplasm] <-> chenodeoxycholate [cytosol] + H+ [cytosol]

311. calcium(2+) diffusion extracellular to periplasm (CA2tex), EC 3.6.3.8
   calcium(2+) [extracellular space] <-> calcium(2+) [periplasm]

312. Calcium transport via proton antiport, irreversible, periplasmatic (CAt4ipp)
   calcium(2+) [periplasm] + H+ [cytosol] -> calcium(2+) [cytosol] + H+ [periplasm]

313. S-carboxy ibuprofen glucuronide diffusion extracellular to periplasm (CARIBUPGLU_Stex)
   S-carboxy ibuprofen glucuronide [extracellular space] <-> S-carboxy ibuprofen glucuronide [periplasm]

314. Glucuronate transport in via proton symport (in),S-carboxy ibuprofen glucuronide, periplasmatic (CARIBUPGLU_St2pp)
   S-carboxy ibuprofen glucuronide [periplasm] + H+ [periplasm] -> S-carboxy ibuprofen glucuronide [cytosol] + H+ [cytosol]

315. beta-glucuronidase reaction product export,S-carboxy ibuprofen, periplasmatic (CARIBUP_Stepp)
   S-carboxy ibuprofen [cytosol] -> S-carboxy ibuprofen [periplasm]

316. S-carboxy ibuprofen diffusion extracellular to periplasm (CARIBUP_Stex)
   S-carboxy ibuprofen [extracellular space] <-> S-carboxy ibuprofen [periplasm]

317. Cob(I)alamin diffusion extracellular to periplasm (CBL1tex)
   Cob(I)alamin [extracellular space] <-> Cob(I)alamin [periplasm]

318. Cob(1)alamin transport via ABC system, periplasmatic (CBL1abcpp), EC 3.6.3.33
   ATP [cytosol] + Cob(I)alamin [periplasm] + H2O [cytosol] -> ADP [cytosol] + Cob(I)alamin [cytosol] + H+ [cytosol] + phosphate [cytosol]

319. Cobalamin secretion, periplasmatic (CBl1tepp)
   Cob(I)alamin [cytosol] -> Cob(I)alamin [periplasm]

320. Cob(II)alamin diffusion extracellular to periplasm (CBL2tex)
   Cob(II)alamin [extracellular space] <-> Cob(II)alamin [periplasm]

321. Cob(II)alamin transport via ABC system, periplasmatic (CBL2abcpp)
   ATP [cytosol] + Cob(II)alamin [periplasm] + H2O [cytosol] -> ADP [cytosol] + Cob(II)alamin [cytosol] + H+ [cytosol] + phosphate [cytosol]

322. Carbamazepine Glucuronide diffusion extracellular to periplasm (CBZ_GLCtex)
   Carbamazepine Glucuronide [extracellular space] <-> Carbamazepine Glucuronide [periplasm]

323. Glucuronate transport in via proton symport Carbamazepine Glucuronide, periplasmatic (CBZ_GLCt2pp)
   Carbamazepine Glucuronide [periplasm] + H+ [periplasm] -> Carbamazepine Glucuronide [cytosol] + H+ [cytosol]

324. beta-glucuronidase reaction product export Carbamazepine, periplasmatic (CBZtepp)
   Carbamazepine [cytosol] -> Carbamazepine [periplasm]

325. Carbamazepine diffusion extracellular to periplasm (CBZtex)
   Carbamazepine [extracellular space] <-> Carbamazepine [periplasm]

326. cadmium transport out via ABC system, periplasmatic (CD2abc1pp)
   ATP [cytosol] + Cadmium [cytosol] + H2O [cytosol] -> ADP [cytosol] + Cadmium [periplasm] + H+ [cytosol] + phosphate [cytosol]

327. Cadmium diffusion extracellular to periplasm (CD2tex)
   Cadmium [extracellular space] <-> Cadmium [periplasm]

328. CD6168 Glucuronide diffusion extracellular to periplasm (CD6168_GLCtex)
   CD6168 Glucuronide [extracellular space] <-> CD6168 Glucuronide [periplasm]

329. Glucuronate transport in via proton symport CD6168 Glucuronide, periplasmatic (CD6168_GLCt2pp)
   CD6168 Glucuronide [periplasm] + H+ [periplasm] -> CD6168 Glucuronide [cytosol] + H+ [cytosol]

330. beta-glucuronidase reaction product export CD6168, periplasmatic (CD6168tepp)
   CD6168 [cytosol] -> CD6168 [periplasm]

331. CD6168 diffusion extracellular to periplasm (CD6168tex)
   CD6168 [extracellular space] <-> CD6168 [periplasm]

332. cellobiose diffusion extracellular to periplasm (CELLBtex)
   cellobiose [extracellular space] <-> cellobiose [periplasm]

333. cellobiose transport via PEPPyr PTS, periplasmatic (CELBptspp)
   cellobiose [periplasm] + Phosphoenolpyruvate [cytosol] -> 6-Phospho-beta-D-glucosyl-(1,4)-D-glucose [cytosol] + Pyruvate [cytosol]

334. L-cysteinylglycine diffusion extracellular to periplasm (CGLYtex)
   L-cysteinylglycine [extracellular space] <-> L-cysteinylglycine [periplasm]

335. L-cysteinylglycine transport via ABC system, periplasmatic (CGLYabcpp)
   ATP [cytosol] + L-cysteinylglycine [periplasm] + H2O [cytosol] -> ADP [cytosol] + L-cysteinylglycine [cytosol] + H+ [cytosol] + phosphate [cytosol]

336. Chloramphenicol 3-Glucuronide diffusion extracellular to periplasm (CHLPHNCL_GLCtex)
   Chloramphenicol 3-Glucuronide [extracellular space] <-> Chloramphenicol 3-Glucuronide [periplasm]

337. Glucuronate transport in via proton symport Chloramphenicol 3-Glucuronide, periplasmatic (CHLPHNCL_GLCt2pp)
   Chloramphenicol 3-Glucuronide [periplasm] + H+ [periplasm] -> Chloramphenicol 3-Glucuronide [cytosol] + H+ [cytosol]

338. beta-glucuronidase reaction product export Chloramphenicol, periplasmatic (CHLPHNCLtepp)
   Chloramphenicol [cytosol] -> Chloramphenicol [periplasm]

339. Chloramphenicol diffusion extracellular to periplasm (CHLPHNCLtex)
   Chloramphenicol [extracellular space] <-> Chloramphenicol [periplasm]

340. Cholate diffusion extracellular to periplasm (CHOLATEtex)
   Cholate [extracellular space] <-> Cholate [periplasm]

341. Bile acid transport, cholate, periplasmatic (BIACt1pp)
   Cholate [periplasm] + H+ [periplasm] <-> Cholate [cytosol] + H+ [cytosol]

342. Choline diffusion extracellular to periplasm (CHOLtex)
   Choline [extracellular space] <-> Choline [periplasm]

343. choline transport via proton symport, reversible, periplasmatic (CHLt2rpp)
   Choline [periplasm] + H+ [periplasm] <-> Choline [cytosol] + H+ [cytosol]

344. Citrate diffusion extracellular to periplasm (CITtex)
   Citrate [extracellular space] <-> Citrate [periplasm]

345. Citrate transport via succinate antiport, periplasmatic (CITt7pp)
   Citrate [periplasm] + Succinate [cytosol] <-> Citrate [cytosol] + Succinate [periplasm]

346. succinate transport via proton symport (2 H), periplasmatic (SUCCt2_2pp)
   2 H+ [periplasm] + Succinate [periplasm] -> 2 H+ [cytosol] + Succinate [cytosol]

347. Succinate transport via diffusion, periplasmatic (SUCCtpp)
   Succinate [cytosol] <-> Succinate [periplasm]

348. Succintate transport via proton symport (3 H), periplasmatic (SUCCt2_3pp)
   3 H+ [periplasm] + Succinate [periplasm] -> 3 H+ [cytosol] + Succinate [cytosol]

349. Succinate diffusion extracellular to periplasm (SUCCtex)
   Succinate [extracellular space] <-> Succinate [periplasm]

350. iron (III) dicitrate transport via ABC system, periplasmatic (FEDCabcpp)
   ATP [cytosol] + 2 Citrate [periplasm] + Fe3+ [periplasm] + H2O [cytosol] -> ADP [cytosol] + 2 Citrate [cytosol] + Fe3+ [cytosol] + H+ [cytosol] + phosphate [cytosol]

351. Carboxycelecoxib Glucuronide diffusion extracellular to periplasm (CLCXB_C_GLCtex)
   Carboxycelecoxib Glucuronide [extracellular space] <-> Carboxycelecoxib Glucuronide [periplasm]

352. Glucuronate transport in via proton symport Carboxycelecoxib Glucuronide, periplasmatic (CLCXB_C_GLCt2pp)
   Carboxycelecoxib Glucuronide [periplasm] + H+ [periplasm] -> Carboxycelecoxib Glucuronide [cytosol] + H+ [cytosol]

353. beta-glucuronidase reaction product export Carboxycelecoxib, periplasmatic (CLCXB_Ctepp)
   Carboxycelecoxib [cytosol] -> Carboxycelecoxib [periplasm]

354. Carboxycelecoxib diffusion extracellular to periplasm (CLCXB_Ctex)
   Carboxycelecoxib [extracellular space] <-> Carboxycelecoxib [periplasm]

355. Celecoxib Glucuronide diffusion extracellular to periplasm (CLCXB_GLCtex)
   Celecoxib Glucuronide [extracellular space] <-> Celecoxib Glucuronide [periplasm]

356. Glucuronate transport in via proton symport Celecoxib Glucuronide, periplasmatic (CLCXB_GLCt2pp)
   Celecoxib Glucuronide [periplasm] + H+ [periplasm] -> Celecoxib Glucuronide [cytosol] + H+ [cytosol]

357. beta-glucuronidase reaction product export Celecoxib, periplasmatic (CLCXBtepp)
   Celecoxib [cytosol] -> Celecoxib [periplasm]

358. Celecoxib diffusion extracellular to periplasm (CLCXBtex)
   Celecoxib [extracellular space] <-> Celecoxib [periplasm]

359. beta-glucuronidase reaction product export Clopidogrel Carboxylic Acid, periplasmatic (CLOBI_Ctepp)
   Clopidogrel Carboxylic Acid [cytosol] -> Clopidogrel Carboxylic Acid [periplasm]

360. Clopidogrel Carboxylic Acid diffusion extracellular to periplasm (CLOBI_Ctex)
   Clopidogrel Carboxylic Acid [extracellular space] <-> Clopidogrel Carboxylic Acid [periplasm]

361. Clopidogrel Acyl-Beta-D-Glucuronide diffusion extracellular to periplasm (CLOBI_GLCtex)
   Clopidogrel Acyl-Beta-D-Glucuronide [extracellular space] <-> Clopidogrel Acyl-Beta-D-Glucuronide [periplasm]

362. Glucuronate transport in via proton symport Clopidogrel Acyl-Beta-D-Glucuronide, periplasmatic (CLOBI_GLCt2pp)
   Clopidogrel Acyl-Beta-D-Glucuronide [periplasm] + H+ [periplasm] -> Clopidogrel Acyl-Beta-D-Glucuronide [cytosol] + H+ [cytosol]

363. Chloride diffusion extracellular to periplasm (CLtex)
   Chloride [extracellular space] <-> Chloride [periplasm]

364. Major Facilitator(MFS) TCDB:2.A.1.14.6, periplasmatic (r2137pp)
   Chloride [periplasm] <-> Chloride [cytosol]

365. carbon dioxide diffusion extracellular to periplasm (CO2tex)
   CO2 [extracellular space] <-> CO2 [periplasm]

366. CO2 Transporter via Diffusion, periplasmatic (CO2tpp)
   CO2 [periplasm] <-> CO2 [cytosol]

367. Co2+ diffusion extracellular to periplasm (COBALT2tex)
   Co2+ [extracellular space] <-> Co2+ [periplasm]

368. cobalt transport in/out via permease (no H+), periplasmatic (COBALTt5pp)
   Co2+ [cytosol] <-> Co2+ [periplasm]

369. L-Carnitine diffusion extracellular to periplasm (CRNtex)
   L-Carnitine [extracellular space] <-> L-Carnitine [periplasm]

370. Carnitine/butyrobetaine antiporter, periplasmatic (CRNt7pp)
   L-Carnitine [periplasm] + gamma-butyrobetaine [cytosol] <-> L-Carnitine [cytosol] + gamma-butyrobetaine [periplasm]

371. gamma-butyrobetaine diffusion extracellular to periplasm (GBBTNtex)
   gamma-butyrobetaine [extracellular space] <-> gamma-butyrobetaine [periplasm]

372. beta-glucuronidase reaction product export cerivastatin-M1, periplasmatic (CRVSM1tepp)
   cerivastatin-M1 [cytosol] -> cerivastatin-M1 [periplasm]

373. cerivastatin-M1 diffusion extracellular to periplasm (CRVSM1tex)
   cerivastatin-M1 [extracellular space] <-> cerivastatin-M1 [periplasm]

374. beta-glucuronidase reaction product export cerivastatin-M23, periplasmatic (CRVSM23tepp)
   cerivastatin-M23 [cytosol] -> cerivastatin-M23 [periplasm]

375. cerivastatin-M23 diffusion extracellular to periplasm (CRVSM23tex)
   cerivastatin-M23 [extracellular space] <-> cerivastatin-M23 [periplasm]

376. cytosine diffusion extracellular to periplasm (CSNtex)
   cytosine [extracellular space] <-> cytosine [periplasm]